Pathway: Metabolic pathways - Alteromonas stellipolaris LMG 21856 (part 1 of 8)
KEGG pathway asp01100
Organism: Alteromonas stellipolaris LMG 21856 (Prokaryotes > Bacteria > other Gammaproteobacteria > Alteromonas)
Projected from a reference pathway through KEGG orthologs, so not all of it need apply to this organism.
Class: Pathway map

Fatty acid biosynthesis, elongation (module M00083, complete in this genome)
Step 1: Acetyl-[acyl-carrier protein] + Malonyl-[acyl-carrier protein] <=> Acetoacetyl-[acp]. Acetyl-[acyl-carrier protein] + Malonyl-[acyl-carrier protein] <=> Acetoacetyl-[acp] + CO2 + Acyl-carrier protein (R04355, EC 2.3.1.179, 2.3.1.41). Catalysed by 3-oxoacyl-[acyl-carrier-protein] synthase I: AOR13_1027; 3-oxoacyl-[acyl-carrier-protein] synthase II: AOR13_1851.
Step 2: Acetoacetyl-[acp] <=> (3R)-3-Hydroxybutanoyl-[acyl-carrier protein]. (3R)-3-Hydroxybutanoyl-[acyl-carrier protein] + NADP+ <=> Acetoacetyl-[acp] + NADPH + H+ (R04533, EC 1.1.1.100). Catalysed by 3-oxoacyl-[acyl-carrier protein] reductase: AOR13_173, AOR13_1822, AOR13_1853, AOR13_2474, AOR13_673.
Step 3: (3R)-3-Hydroxybutanoyl-[acyl-carrier protein] <=> But-2-enoyl-[acyl-carrier protein]. (3R)-3-Hydroxybutanoyl-[acyl-carrier protein] <=> But-2-enoyl-[acyl-carrier protein] + H2O (R04428, EC 4.2.1.59). Catalysed by 3-hydroxyacyl-[acyl-carrier protein] dehydratase / trans-2-decenoyl-[acyl-carrier protein] isomerase: AOR13_1521; 3-hydroxyacyl-[acyl-carrier-protein] dehydratase: AOR13_2537.
Step 4: But-2-enoyl-[acyl-carrier protein] <=> Butyryl-[acp]. Butyryl-[acp] + NAD+ <=> But-2-enoyl-[acyl-carrier protein] + NADH + H+ (R04429, EC 1.3.1.9). Catalysed by enoyl-[acyl-carrier protein] reductase / trans-2-enoyl-CoA reductase (NAD+): AOR13_51.
Step 5: Butyryl-[acp] + Malonyl-[acyl-carrier protein] <=> 3-Oxohexanoyl-[acp]. Butyryl-[acp] + Malonyl-[acyl-carrier protein] <=> 3-Oxohexanoyl-[acp] + CO2 + Acyl-carrier protein (R04952, EC 2.3.1.179, 2.3.1.41). Catalysed by 3-oxoacyl-[acyl-carrier-protein] synthase I: AOR13_1027; 3-oxoacyl-[acyl-carrier-protein] synthase II: AOR13_1851.
Step 6: 3-Oxohexanoyl-[acp] <=> (3R)-3-Hydroxyhexanoyl-[acyl-carrier protein]. (3R)-3-Hydroxyhexanoyl-[acyl-carrier protein] + NADP+ <=> 3-Oxohexanoyl-[acp] + NADPH + H+ (R04953, EC 1.1.1.100). Catalysed by 3-oxoacyl-[acyl-carrier protein] reductase: AOR13_173, AOR13_1822, AOR13_1853, AOR13_2474, AOR13_673.
Step 7: (3R)-3-Hydroxyhexanoyl-[acyl-carrier protein] <=> trans-Hex-2-enoyl-[acp]. (3R)-3-Hydroxyhexanoyl-[acyl-carrier protein] <=> trans-Hex-2-enoyl-[acp] + H2O (R04954, EC 4.2.1.59). Catalysed by 3-hydroxyacyl-[acyl-carrier protein] dehydratase / trans-2-decenoyl-[acyl-carrier protein] isomerase: AOR13_1521; 3-hydroxyacyl-[acyl-carrier-protein] dehydratase: AOR13_2537.
Step 8: trans-Hex-2-enoyl-[acp] <=> Hexanoyl-[acp]. Hexanoyl-[acp] + NAD+ <=> trans-Hex-2-enoyl-[acp] + NADH + H+ (R04955, EC 1.3.1.9). Catalysed by enoyl-[acyl-carrier protein] reductase / trans-2-enoyl-CoA reductase (NAD+): AOR13_51.
Step 9: Hexanoyl-[acp] + Malonyl-[acyl-carrier protein] <=> 3-Oxooctanoyl-[acp]. Hexanoyl-[acp] + Malonyl-[acyl-carrier protein] <=> 3-Oxooctanoyl-[acp] + CO2 + Acyl-carrier protein (R04957, EC 2.3.1.179, 2.3.1.41). Catalysed by 3-oxoacyl-[acyl-carrier-protein] synthase I: AOR13_1027; 3-oxoacyl-[acyl-carrier-protein] synthase II: AOR13_1851.
Step 10: 3-Oxooctanoyl-[acp] <=> (3R)-3-Hydroxyoctanoyl-[acyl-carrier protein]. (3R)-3-Hydroxyoctanoyl-[acyl-carrier protein] + NADP+ <=> 3-Oxooctanoyl-[acp] + NADPH + H+ (R04536, EC 1.1.1.100). Catalysed by 3-oxoacyl-[acyl-carrier protein] reductase: AOR13_173, AOR13_1822, AOR13_1853, AOR13_2474, AOR13_673.
Step 11: (3R)-3-Hydroxyoctanoyl-[acyl-carrier protein] <=> trans-Oct-2-enoyl-[acp]. (3R)-3-Hydroxyoctanoyl-[acyl-carrier protein] <=> trans-Oct-2-enoyl-[acp] + H2O (R04537, EC 4.2.1.59). Catalysed by 3-hydroxyacyl-[acyl-carrier protein] dehydratase / trans-2-decenoyl-[acyl-carrier protein] isomerase: AOR13_1521; 3-hydroxyacyl-[acyl-carrier-protein] dehydratase: AOR13_2537.
Step 12: trans-Oct-2-enoyl-[acp] <=> Octanoyl-[acp]. Octanoyl-[acp] + NAD+ <=> trans-Oct-2-enoyl-[acp] + NADH + H+ (R04958, EC 1.3.1.9). Catalysed by enoyl-[acyl-carrier protein] reductase / trans-2-enoyl-CoA reductase (NAD+): AOR13_51.
Step 13: Octanoyl-[acp] + Malonyl-[acyl-carrier protein] <=> 3-Oxodecanoyl-[acp]. Octanoyl-[acp] + Malonyl-[acyl-carrier protein] <=> 3-Oxodecanoyl-[acp] + CO2 + Acyl-carrier protein (R04960, EC 2.3.1.179, 2.3.1.41). Catalysed by 3-oxoacyl-[acyl-carrier-protein] synthase I: AOR13_1027; 3-oxoacyl-[acyl-carrier-protein] synthase II: AOR13_1851.
Step 14: 3-Oxodecanoyl-[acp] <=> (3R)-3-Hydroxydecanoyl-[acyl-carrier protein]. (3R)-3-Hydroxydecanoyl-[acyl-carrier protein] + NADP+ <=> 3-Oxodecanoyl-[acp] + NADPH (R04534, EC 1.1.1.100). Catalysed by 3-oxoacyl-[acyl-carrier protein] reductase: AOR13_173, AOR13_1822, AOR13_1853, AOR13_2474, AOR13_673.
Step 15: (3R)-3-Hydroxydecanoyl-[acyl-carrier protein] <=> trans-Dec-2-enoyl-[acp]. (3R)-3-Hydroxydecanoyl-[acyl-carrier protein] <=> trans-Dec-2-enoyl-[acp] + H2O (R04535, EC 4.2.1.59). Catalysed by 3-hydroxyacyl-[acyl-carrier protein] dehydratase / trans-2-decenoyl-[acyl-carrier protein] isomerase: AOR13_1521; 3-hydroxyacyl-[acyl-carrier-protein] dehydratase: AOR13_2537.
Step 16: trans-Dec-2-enoyl-[acp] <=> Decanoyl-[acp]. Decanoyl-[acp] + NAD+ <=> trans-Dec-2-enoyl-[acp] + NADH + H+ (R04961, EC 1.3.1.9). Catalysed by enoyl-[acyl-carrier protein] reductase / trans-2-enoyl-CoA reductase (NAD+): AOR13_51.
Step 17: Decanoyl-[acp] + Malonyl-[acyl-carrier protein] <=> 3-Oxododecanoyl-[acp]. Decanoyl-[acp] + Malonyl-[acyl-carrier protein] <=> 3-Oxododecanoyl-[acp] + CO2 + Acyl-carrier protein (R04963, EC 2.3.1.179, 2.3.1.41). Catalysed by 3-oxoacyl-[acyl-carrier-protein] synthase I: AOR13_1027; 3-oxoacyl-[acyl-carrier-protein] synthase II: AOR13_1851.
Step 18: 3-Oxododecanoyl-[acp] <=> (3R)-3-Hydroxydodecanoyl-[acyl-carrier protein]. (3R)-3-Hydroxydodecanoyl-[acyl-carrier protein] + NADP+ <=> 3-Oxododecanoyl-[acp] + NADPH + H+ (R04964, EC 1.1.1.100). Catalysed by 3-oxoacyl-[acyl-carrier protein] reductase: AOR13_173, AOR13_1822, AOR13_1853, AOR13_2474, AOR13_673.
Step 19: (3R)-3-Hydroxydodecanoyl-[acyl-carrier protein] <=> trans-Dodec-2-enoyl-[acp]. (3R)-3-Hydroxydodecanoyl-[acyl-carrier protein] <=> trans-Dodec-2-enoyl-[acp] + H2O (R04965, EC 4.2.1.59). Catalysed by 3-hydroxyacyl-[acyl-carrier protein] dehydratase / trans-2-decenoyl-[acyl-carrier protein] isomerase: AOR13_1521; 3-hydroxyacyl-[acyl-carrier-protein] dehydratase: AOR13_2537.
Step 20: trans-Dodec-2-enoyl-[acp] <=> Dodecanoyl-[acyl-carrier protein]. Dodecanoyl-[acyl-carrier protein] + NAD+ <=> trans-Dodec-2-enoyl-[acp] + NADH + H+ (R04724, EC 1.3.1.9). Catalysed by enoyl-[acyl-carrier protein] reductase / trans-2-enoyl-CoA reductase (NAD+): AOR13_51.
Step 21: Dodecanoyl-[acyl-carrier protein] + Malonyl-[acyl-carrier protein] <=> 3-Oxotetradecanoyl-[acp]. Dodecanoyl-[acyl-carrier protein] + Malonyl-[acyl-carrier protein] <=> 3-Oxotetradecanoyl-[acp] + CO2 + Acyl-carrier protein (R04726, EC 2.3.1.179, 2.3.1.41). Catalysed by 3-oxoacyl-[acyl-carrier-protein] synthase I: AOR13_1027; 3-oxoacyl-[acyl-carrier-protein] synthase II: AOR13_1851.
Step 22: 3-Oxotetradecanoyl-[acp] <=> (3R)-3-Hydroxytetradecanoyl-[acyl-carrier protein]. (3R)-3-Hydroxytetradecanoyl-[acyl-carrier protein] + NADP+ <=> 3-Oxotetradecanoyl-[acp] + NADPH + H+ (R04566, EC 1.1.1.100). Catalysed by 3-oxoacyl-[acyl-carrier protein] reductase: AOR13_173, AOR13_1822, AOR13_1853, AOR13_2474, AOR13_673.
Step 23: (3R)-3-Hydroxytetradecanoyl-[acyl-carrier protein] <=> trans-Tetradec-2-enoyl-[acp]. (3R)-3-Hydroxytetradecanoyl-[acyl-carrier protein] <=> trans-Tetradec-2-enoyl-[acp] + H2O (R04568, EC 4.2.1.59). Catalysed by 3-hydroxyacyl-[acyl-carrier protein] dehydratase / trans-2-decenoyl-[acyl-carrier protein] isomerase: AOR13_1521; 3-hydroxyacyl-[acyl-carrier-protein] dehydratase: AOR13_2537.
Step 24: trans-Tetradec-2-enoyl-[acp] <=> Tetradecanoyl-[acp]. Tetradecanoyl-[acp] + NAD+ <=> trans-Tetradec-2-enoyl-[acp] + NADH + H+ (R04966, EC 1.3.1.9). Catalysed by enoyl-[acyl-carrier protein] reductase / trans-2-enoyl-CoA reductase (NAD+): AOR13_51.
Step 25: Tetradecanoyl-[acp] + Malonyl-[acyl-carrier protein] <=> 3-Oxohexadecanoyl-[acp]. Tetradecanoyl-[acp] + Malonyl-[acyl-carrier protein] <=> 3-Oxohexadecanoyl-[acp] + CO2 + Acyl-carrier protein (R04968, EC 2.3.1.179, 2.3.1.41). Catalysed by 3-oxoacyl-[acyl-carrier-protein] synthase I: AOR13_1027; 3-oxoacyl-[acyl-carrier-protein] synthase II: AOR13_1851.
Step 26: 3-Oxohexadecanoyl-[acp] <=> (3R)-3-Hydroxypalmitoyl-[acyl-carrier protein]. (3R)-3-Hydroxypalmitoyl-[acyl-carrier protein] + NADP+ <=> 3-Oxohexadecanoyl-[acp] + NADPH + H+ (R04543, EC 1.1.1.100). Catalysed by 3-oxoacyl-[acyl-carrier protein] reductase: AOR13_173, AOR13_1822, AOR13_1853, AOR13_2474, AOR13_673.
Step 27: (3R)-3-Hydroxypalmitoyl-[acyl-carrier protein] <=> trans-Hexadec-2-enoyl-[acp]. (3R)-3-Hydroxypalmitoyl-[acyl-carrier protein] <=> trans-Hexadec-2-enoyl-[acp] + H2O (R04544, EC 4.2.1.59). Catalysed by 3-hydroxyacyl-[acyl-carrier protein] dehydratase / trans-2-decenoyl-[acyl-carrier protein] isomerase: AOR13_1521; 3-hydroxyacyl-[acyl-carrier-protein] dehydratase: AOR13_2537.
Step 28: trans-Hexadec-2-enoyl-[acp] <=> Hexadecanoyl-[acp]. Hexadecanoyl-[acp] + NAD+ <=> trans-Hexadec-2-enoyl-[acp] + NADH + H+ (R04969, EC 1.3.1.9). Catalysed by enoyl-[acyl-carrier protein] reductase / trans-2-enoyl-CoA reductase (NAD+): AOR13_51.

beta-Oxidation (module M00087, complete in this genome)
Step 1: Palmitoyl-CoA <=> trans-Hexadec-2-enoyl-CoA. Palmitoyl-CoA + FAD <=> trans-Hexadec-2-enoyl-CoA + FADH2 (R01279, EC 1.3.8.7, 1.3.99.-). Catalysed by acyl-CoA dehydrogenase: AOR13_1274, AOR13_3389; acyl-CoA dehydrogenase: AOR13_704.
Step 2: trans-Hexadec-2-enoyl-CoA <=> (S)-3-Hydroxyhexadecanoyl-CoA. (S)-3-Hydroxyhexadecanoyl-CoA <=> trans-Hexadec-2-enoyl-CoA + H2O (R04738, EC 4.2.1.17). Catalysed by 3-hydroxyacyl-CoA dehydrogenase / enoyl-CoA hydratase / 3-hydroxybutyryl-CoA epimerase: AOR13_2274; 3-hydroxyacyl-CoA dehydrogenase / enoyl-CoA hydratase / 3-hydroxybutyryl-CoA epimerase / enoyl-CoA isomerase: AOR13_2977.
Step 3: (S)-3-Hydroxyhexadecanoyl-CoA <=> 3-Oxopalmitoyl-CoA. (S)-3-Hydroxyhexadecanoyl-CoA + NAD+ <=> 3-Oxopalmitoyl-CoA + NADH + H+ (R04737, EC 1.1.1.35). Catalysed by 3-hydroxyacyl-CoA dehydrogenase / enoyl-CoA hydratase / 3-hydroxybutyryl-CoA epimerase: AOR13_2274; 3-hydroxyacyl-CoA dehydrogenase / enoyl-CoA hydratase / 3-hydroxybutyryl-CoA epimerase / enoyl-CoA isomerase: AOR13_2977; 3-hydroxyacyl-CoA dehydrogenase: AOR13_1281.
Step 4: 3-Oxopalmitoyl-CoA <=> Tetradecanoyl-CoA + Acetyl-CoA. Tetradecanoyl-CoA + Acetyl-CoA <=> CoA + 3-Oxopalmitoyl-CoA (R03991, EC 2.3.1.16). Catalysed by acetyl-CoA acyltransferase: AOR13_1282, AOR13_2275, AOR13_2978.
Step 5: Tetradecanoyl-CoA <=> trans-Tetradec-2-enoyl-CoA. Tetradecanoyl-CoA + FAD <=> trans-Tetradec-2-enoyl-CoA + FADH2 (R03990, EC 1.3.8.7, 1.3.99.-). Catalysed by acyl-CoA dehydrogenase: AOR13_1274, AOR13_3389; acyl-CoA dehydrogenase: AOR13_704.
Step 6: trans-Tetradec-2-enoyl-CoA <=> (S)-3-Hydroxytetradecanoyl-CoA. (S)-3-Hydroxytetradecanoyl-CoA <=> trans-Tetradec-2-enoyl-CoA + H2O (R04740, EC 4.2.1.17). Catalysed by 3-hydroxyacyl-CoA dehydrogenase / enoyl-CoA hydratase / 3-hydroxybutyryl-CoA epimerase: AOR13_2274; 3-hydroxyacyl-CoA dehydrogenase / enoyl-CoA hydratase / 3-hydroxybutyryl-CoA epimerase / enoyl-CoA isomerase: AOR13_2977.
Step 7: (S)-3-Hydroxytetradecanoyl-CoA <=> 3-Oxotetradecanoyl-CoA. (S)-3-Hydroxytetradecanoyl-CoA + NAD+ <=> 3-Oxotetradecanoyl-CoA + NADH (R04739, EC 1.1.1.35). Catalysed by 3-hydroxyacyl-CoA dehydrogenase / enoyl-CoA hydratase / 3-hydroxybutyryl-CoA epimerase: AOR13_2274; 3-hydroxyacyl-CoA dehydrogenase / enoyl-CoA hydratase / 3-hydroxybutyryl-CoA epimerase / enoyl-CoA isomerase: AOR13_2977; 3-hydroxyacyl-CoA dehydrogenase: AOR13_1281.
Step 8: 3-Oxotetradecanoyl-CoA <=> Lauroyl-CoA + Acetyl-CoA. Lauroyl-CoA + Acetyl-CoA <=> CoA + 3-Oxotetradecanoyl-CoA (R03858, EC 2.3.1.16). Catalysed by acetyl-CoA acyltransferase: AOR13_1282, AOR13_2275, AOR13_2978.
Step 9: Lauroyl-CoA <=> 2-trans-Dodecenoyl-CoA. Lauroyl-CoA + FAD <=> 2-trans-Dodecenoyl-CoA + FADH2 (R03857, EC 1.3.8.7, 1.3.99.-). Catalysed by acyl-CoA dehydrogenase: AOR13_1274, AOR13_3389; acyl-CoA dehydrogenase: AOR13_704.
Step 10: 2-trans-Dodecenoyl-CoA <=> (S)-3-Hydroxydodecanoyl-CoA. (S)-3-Hydroxydodecanoyl-CoA <=> 2-trans-Dodecenoyl-CoA + H2O (R04170, EC 4.2.1.17). Catalysed by 3-hydroxyacyl-CoA dehydrogenase / enoyl-CoA hydratase / 3-hydroxybutyryl-CoA epimerase: AOR13_2274; 3-hydroxyacyl-CoA dehydrogenase / enoyl-CoA hydratase / 3-hydroxybutyryl-CoA epimerase / enoyl-CoA isomerase: AOR13_2977.
Step 11: (S)-3-Hydroxydodecanoyl-CoA <=> 3-Oxododecanoyl-CoA. (S)-3-Hydroxydodecanoyl-CoA + NAD+ <=> 3-Oxododecanoyl-CoA + NADH + H+ (R04741, EC 1.1.1.35). Catalysed by 3-hydroxyacyl-CoA dehydrogenase / enoyl-CoA hydratase / 3-hydroxybutyryl-CoA epimerase: AOR13_2274; 3-hydroxyacyl-CoA dehydrogenase / enoyl-CoA hydratase / 3-hydroxybutyryl-CoA epimerase / enoyl-CoA isomerase: AOR13_2977; 3-hydroxyacyl-CoA dehydrogenase: AOR13_1281.
Step 12: 3-Oxododecanoyl-CoA <=> Decanoyl-CoA + Acetyl-CoA. Decanoyl-CoA + Acetyl-CoA <=> CoA + 3-Oxododecanoyl-CoA (R04742, EC 2.3.1.16). Catalysed by acetyl-CoA acyltransferase: AOR13_1282, AOR13_2275, AOR13_2978.
Step 13: Decanoyl-CoA <=> trans-Dec-2-enoyl-CoA. Decanoyl-CoA + FAD <=> trans-Dec-2-enoyl-CoA + FADH2 (R04754, EC 1.3.8.7, 1.3.99.-). Catalysed by acyl-CoA dehydrogenase: AOR13_1274, AOR13_3389; acyl-CoA dehydrogenase: AOR13_704.
Step 14: trans-Dec-2-enoyl-CoA <=> (S)-Hydroxydecanoyl-CoA. (S)-Hydroxydecanoyl-CoA <=> trans-Dec-2-enoyl-CoA + H2O (R04744, EC 4.2.1.17). Catalysed by 3-hydroxyacyl-CoA dehydrogenase / enoyl-CoA hydratase / 3-hydroxybutyryl-CoA epimerase: AOR13_2274; 3-hydroxyacyl-CoA dehydrogenase / enoyl-CoA hydratase / 3-hydroxybutyryl-CoA epimerase / enoyl-CoA isomerase: AOR13_2977.
Step 15: (S)-Hydroxydecanoyl-CoA <=> 3-Oxodecanoyl-CoA. (S)-Hydroxydecanoyl-CoA + NAD+ <=> 3-Oxodecanoyl-CoA + NADH + H+ (R04743, EC 1.1.1.35). Catalysed by 3-hydroxyacyl-CoA dehydrogenase: AOR13_1281.
Step 16: 3-Oxodecanoyl-CoA <=> Octanoyl-CoA + Acetyl-CoA. Octanoyl-CoA + Acetyl-CoA <=> CoA + 3-Oxodecanoyl-CoA (R03778, EC 2.3.1.16). Catalysed by acetyl-CoA acyltransferase: AOR13_1282, AOR13_2275, AOR13_2978.
Step 17: Octanoyl-CoA <=> trans-Oct-2-enoyl-CoA. Octanoyl-CoA + FAD <=> trans-Oct-2-enoyl-CoA + FADH2 (R03777, EC 1.3.8.7, 1.3.99.-). Catalysed by acyl-CoA dehydrogenase: AOR13_1274, AOR13_3389; acyl-CoA dehydrogenase: AOR13_704.
Step 18: trans-Oct-2-enoyl-CoA <=> (S)-3-Hydroxyoctanoyl-CoA. (S)-3-Hydroxyoctanoyl-CoA <=> trans-Oct-2-enoyl-CoA + H2O (R04746, EC 4.2.1.17). Catalysed by 3-hydroxyacyl-CoA dehydrogenase / enoyl-CoA hydratase / 3-hydroxybutyryl-CoA epimerase: AOR13_2274; 3-hydroxyacyl-CoA dehydrogenase / enoyl-CoA hydratase / 3-hydroxybutyryl-CoA epimerase / enoyl-CoA isomerase: AOR13_2977.
Step 19: (S)-3-Hydroxyoctanoyl-CoA <=> 3-Oxooctanoyl-CoA. (S)-3-Hydroxyoctanoyl-CoA + NAD+ <=> 3-Oxooctanoyl-CoA + NADH + H+ (R04745, EC 1.1.1.35). Catalysed by 3-hydroxyacyl-CoA dehydrogenase / enoyl-CoA hydratase / 3-hydroxybutyryl-CoA epimerase: AOR13_2274; 3-hydroxyacyl-CoA dehydrogenase / enoyl-CoA hydratase / 3-hydroxybutyryl-CoA epimerase / enoyl-CoA isomerase: AOR13_2977; 3-hydroxyacyl-CoA dehydrogenase: AOR13_1281.
Step 20: 3-Oxooctanoyl-CoA <=> Hexanoyl-CoA + Acetyl-CoA. Hexanoyl-CoA + Acetyl-CoA <=> CoA + 3-Oxooctanoyl-CoA (R04747, EC 2.3.1.16). Catalysed by acetyl-CoA acyltransferase: AOR13_1282, AOR13_2275, AOR13_2978.
Step 21: Hexanoyl-CoA <=> trans-Hex-2-enoyl-CoA. Hexanoyl-CoA + FAD <=> trans-Hex-2-enoyl-CoA + FADH2 (R04751, EC 1.3.8.7, 1.3.99.-). Catalysed by acyl-CoA dehydrogenase: AOR13_1274, AOR13_3389; acyl-CoA dehydrogenase: AOR13_704.
Step 22: trans-Hex-2-enoyl-CoA <=> (S)-Hydroxyhexanoyl-CoA. (S)-Hydroxyhexanoyl-CoA <=> trans-Hex-2-enoyl-CoA + H2O (R04749, EC 4.2.1.17). Catalysed by 3-hydroxyacyl-CoA dehydrogenase / enoyl-CoA hydratase / 3-hydroxybutyryl-CoA epimerase: AOR13_2274; 3-hydroxyacyl-CoA dehydrogenase / enoyl-CoA hydratase / 3-hydroxybutyryl-CoA epimerase / enoyl-CoA isomerase: AOR13_2977.
Step 23: (S)-Hydroxyhexanoyl-CoA <=> 3-Oxohexanoyl-CoA. (S)-Hydroxyhexanoyl-CoA + NAD+ <=> 3-Oxohexanoyl-CoA + NADH + H+ (R04748, EC 1.1.1.35). Catalysed by 3-hydroxyacyl-CoA dehydrogenase / enoyl-CoA hydratase / 3-hydroxybutyryl-CoA epimerase: AOR13_2274; 3-hydroxyacyl-CoA dehydrogenase / enoyl-CoA hydratase / 3-hydroxybutyryl-CoA epimerase / enoyl-CoA isomerase: AOR13_2977; 3-hydroxyacyl-CoA dehydrogenase: AOR13_1281.
Step 24: 3-Oxohexanoyl-CoA <=> Butanoyl-CoA + Acetyl-CoA. Acetyl-CoA + Butanoyl-CoA <=> CoA + 3-Oxohexanoyl-CoA (R01177, EC 2.3.1.16, 2.3.1.9). Catalysed by acetyl-CoA C-acetyltransferase: AOR13_1282, AOR13_1909; acetyl-CoA acyltransferase: AOR13_1282, AOR13_2275, AOR13_2978.
Step 25: Butanoyl-CoA <=> Crotonoyl-CoA. Butanoyl-CoA + FAD <=> FADH2 + Crotonoyl-CoA (R01175, EC 1.3.8.7, 1.3.99.-). Catalysed by acyl-CoA dehydrogenase: AOR13_1274, AOR13_3389; acyl-CoA dehydrogenase: AOR13_704.
Step 26: Crotonoyl-CoA <=> (S)-3-Hydroxybutanoyl-CoA. (S)-3-Hydroxybutanoyl-CoA <=> Crotonoyl-CoA + H2O (R03026, EC 4.2.1.17). Catalysed by 3-hydroxyacyl-CoA dehydrogenase / enoyl-CoA hydratase / 3-hydroxybutyryl-CoA epimerase: AOR13_2274; 3-hydroxyacyl-CoA dehydrogenase / enoyl-CoA hydratase / 3-hydroxybutyryl-CoA epimerase / enoyl-CoA isomerase: AOR13_2977.
Step 27: (S)-3-Hydroxybutanoyl-CoA <=> Acetoacetyl-CoA. (S)-3-Hydroxybutanoyl-CoA + NAD+ <=> Acetoacetyl-CoA + NADH + H+ (R01975, EC 1.1.1.35). Catalysed by 3-hydroxyacyl-CoA dehydrogenase / enoyl-CoA hydratase / 3-hydroxybutyryl-CoA epimerase: AOR13_2274; 3-hydroxyacyl-CoA dehydrogenase / enoyl-CoA hydratase / 3-hydroxybutyryl-CoA epimerase / enoyl-CoA isomerase: AOR13_2977; 3-hydroxyacyl-CoA dehydrogenase: AOR13_1281.
Step 28: Acetoacetyl-CoA <=> Acetyl-CoA. 2 Acetyl-CoA <=> CoA + Acetoacetyl-CoA (R00238, EC 2.3.1.16, 2.3.1.9). Catalysed by acetyl-CoA C-acetyltransferase: AOR13_1282, AOR13_1909; acetyl-CoA acyltransferase: AOR13_1282, AOR13_2275, AOR13_2978.

Tetrahydrofolate biosynthesis, GTP => THF (module M00126, complete in this genome)
Step 1: GTP <=> Formamidopyrimidine nucleoside triphosphate. GTP + H2O <=> Formamidopyrimidine nucleoside triphosphate (R00428, EC 3.5.4.16). Catalysed by GTP cyclohydrolase IA: AOR13_3886.
Step 2: Formamidopyrimidine nucleoside triphosphate <=> 2,5-Diaminopyrimidine nucleoside triphosphate. Formamidopyrimidine nucleoside triphosphate + H2O <=> 2,5-Diaminopyrimidine nucleoside triphosphate + Formate (R05046, EC 3.5.4.16). Catalysed by GTP cyclohydrolase IA: AOR13_3886.
Step 3: 2,5-Diaminopyrimidine nucleoside triphosphate <=> 2,5-Diamino-6-(5'-triphosphoryl-3',4'-trihydroxy-2'-oxopentyl)-amino-4-oxopyrimidine (R05048, EC 3.5.4.16). Catalysed by GTP cyclohydrolase IA: AOR13_3886.
Step 4: 2,5-Diamino-6-(5'-triphosphoryl-3',4'-trihydroxy-2'-oxopentyl)-amino-4-oxopyrimidine <=> 7,8-Dihydroneopterin 3'-triphosphate. 7,8-Dihydroneopterin 3'-triphosphate + H2O <=> 2,5-Diamino-6-(5'-triphosphoryl-3',4'-trihydroxy-2'-oxopentyl)-amino-4-oxopyrimidine (R04639, EC 3.5.4.16). Catalysed by GTP cyclohydrolase IA: AOR13_3886.
Step 5: 7,8-Dihydroneopterin 3'-triphosphate <=> Dihydroneopterin phosphate. 7,8-Dihydroneopterin 3'-triphosphate + H2O <=> Dihydroneopterin phosphate + Diphosphate (R04638, EC 3.6.1.67). Catalysed by dihydroneopterin triphosphate diphosphatase: AOR13_2227.
Step 6: Dihydroneopterin phosphate <=> 7,8-Dihydroneopterin. Reaction R04621. No gene is listed for this step.
- Alternative to steps 5-6: 7,8-Dihydroneopterin 3'-triphosphate <=> 7,8-Dihydroneopterin. 7,8-Dihydroneopterin 3'-triphosphate + 3 H2O <=> 7,8-Dihydroneopterin + 3 Orthophosphate (R04620, EC 3.1.3.1). Catalysed by alkaline phosphatase: AOR13_1054, AOR13_1055, AOR13_751; alkaline phosphatase D: AOR13_2894.
Step 7: 7,8-Dihydroneopterin <=> 6-(Hydroxymethyl)-7,8-dihydropterin. 7,8-Dihydroneopterin <=> Glycolaldehyde + 6-(Hydroxymethyl)-7,8-dihydropterin (R03504, EC 4.1.2.25). Catalysed by 7,8-dihydroneopterin aldolase/epimerase/oxygenase: AOR13_2809.
Step 8: 6-(Hydroxymethyl)-7,8-dihydropterin <=> 6-Hydroxymethyl-7,8-dihydropterin diphosphate. ATP + 6-(Hydroxymethyl)-7,8-dihydropterin <=> AMP + 6-Hydroxymethyl-7,8-dihydropterin diphosphate (R03503, EC 2.7.6.3). Catalysed by 2-amino-4-hydroxy-6-hydroxymethyldihydropteridine diphosphokinase: AOR13_2808, AOR13_3941.
Step 9: From the product of step 7: 6-(Hydroxymethyl)-7,8-dihydropterin <=> Dihydropteroate. 6-(Hydroxymethyl)-7,8-dihydropterin + 4-Aminobenzoate <=> Dihydropteroate + H2O (R03066, EC 2.5.1.15). Catalysed by dihydropteroate synthase: AOR13_1756.
Step 10: From the product of step 8: 6-Hydroxymethyl-7,8-dihydropterin diphosphate <=> Dihydropteroate. 6-Hydroxymethyl-7,8-dihydropterin diphosphate + 4-Aminobenzoate <=> Diphosphate + Dihydropteroate (R03067, EC 2.5.1.15). Catalysed by dihydropteroate synthase: AOR13_1756.
Step 11: Dihydropteroate <=> Dihydrofolate. ATP + Dihydropteroate + L-Glutamate <=> ADP + Orthophosphate + Dihydrofolate (R02237, EC 6.3.2.12, 6.3.2.17). Catalysed by dihydrofolate synthase / folylpolyglutamate synthase: AOR13_1036.
Step 12: Dihydrofolate <=> Tetrahydrofolate. Tetrahydrofolate + NAD+ <=> Dihydrofolate + NADH + H+ (R00936, EC 1.5.1.3). Catalysed by dihydrofolate reductase: AOR13_2963. Alternatively: Tetrahydrofolate + NADP+ <=> Dihydrofolate + NADPH + H+ (R00939, EC 1.5.1.3). Catalysed by dihydrofolate reductase: AOR13_2963.

Citrate cycle (TCA cycle, Krebs cycle) (module M00009, complete in this genome)
Step 1: Acetyl-CoA + Oxaloacetate <=> Citrate. Citrate + CoA <=> Acetyl-CoA + H2O + Oxaloacetate (R00351, EC 2.3.3.1, 2.3.3.5). Catalysed by citrate synthase: AOR13_1402; 2-methylcitrate synthase: AOR13_334.
Step 2: Citrate <=> Isocitrate. Citrate <=> cis-Aconitate + H2O (R01325, EC 4.2.1.3). Catalysed by aconitate hydratase 2 / 2-methylisocitrate dehydratase: AOR13_2777, AOR13_2780; aconitate hydratase A / 2-methylisocitrate dehydratase: AOR13_3166. Then: Isocitrate <=> cis-Aconitate + H2O (R01900, EC 4.2.1.3). Catalysed by aconitate hydratase 2 / 2-methylisocitrate dehydratase: AOR13_2777, AOR13_2780; aconitate hydratase A / 2-methylisocitrate dehydratase: AOR13_3166. Alternatively: Citrate <=> Isocitrate (R01324, EC 4.2.1.3). Catalysed by aconitate hydratase 2 / 2-methylisocitrate dehydratase: AOR13_2777, AOR13_2780; aconitate hydratase A / 2-methylisocitrate dehydratase: AOR13_3166.
Step 3: Isocitrate <=> 2-Oxoglutarate. Isocitrate + NADP+ <=> Oxalosuccinate + NADPH + H+ (R01899, EC 1.1.1.42). Catalysed by isocitrate dehydrogenase: AOR13_1792. Then: Oxalosuccinate <=> 2-Oxoglutarate + CO2 (R00268, EC 1.1.1.42). Catalysed by isocitrate dehydrogenase: AOR13_1792. Alternatively: Isocitrate + NADP+ <=> 2-Oxoglutarate + CO2 + NADPH + H+ (R00267, EC 1.1.1.42). Catalysed by isocitrate dehydrogenase: AOR13_1792. Alternatively: Isocitrate + NAD+ <=> 2-Oxoglutarate + CO2 + NADH + H+ (R00709, EC 1.1.1.41). Catalysed by isocitrate dehydrogenase (NAD+): AOR13_2571.
Step 4: 2-Oxoglutarate + Enzyme N6-(lipoyl)lysine => [Dihydrolipoyllysine-residue succinyltransferase] S-succinyldihydrolipoyllysine. 2-Oxoglutarate + Thiamin diphosphate <=> 3-Carboxy-1-hydroxypropyl-ThPP + CO2 (R00621, EC 1.2.4.2). Catalysed by 2-oxoglutarate dehydrogenase E1 component: AOR13_1407. Then: 3-Carboxy-1-hydroxypropyl-ThPP + Enzyme N6-(lipoyl)lysine <=> [Dihydrolipoyllysine-residue succinyltransferase] S-succinyldihydrolipoyllysine + Thiamin diphosphate (R03316, EC 1.2.4.2). Catalysed by 2-oxoglutarate dehydrogenase E1 component: AOR13_1407. Alternatively: 2-Oxoglutarate + Enzyme N6-(lipoyl)lysine <=> [Dihydrolipoyllysine-residue succinyltransferase] S-succinyldihydrolipoyllysine + CO2 (R01700, EC 1.2.4.2). Catalysed by 2-oxoglutarate dehydrogenase E1 component: AOR13_1407.
Step 5: [Dihydrolipoyllysine-residue succinyltransferase] S-succinyldihydrolipoyllysine => Succinyl-CoA + Enzyme N6-(dihydrolipoyl)lysine. Succinyl-CoA + Enzyme N6-(dihydrolipoyl)lysine <=> CoA + [Dihydrolipoyllysine-residue succinyltransferase] S-succinyldihydrolipoyllysine (R02570, EC 2.3.1.61). Catalysed by 2-oxoglutarate dehydrogenase E2 component (dihydrolipoamide succinyltransferase): AOR13_1408.
Step 6: Enzyme N6-(dihydrolipoyl)lysine <=> Enzyme N6-(lipoyl)lysine. Enzyme N6-(dihydrolipoyl)lysine + NAD+ <=> Enzyme N6-(lipoyl)lysine + NADH + H+ (R07618, EC 1.8.1.4). Catalysed by dihydrolipoyl dehydrogenase: AOR13_451.
Step 7: Succinyl-CoA <=> Succinate. ATP + Succinate + CoA <=> ADP + Orthophosphate + Succinyl-CoA (R00405, EC 6.2.1.5). Catalysed by succinyl-CoA synthetase alpha subunit: AOR13_1410; succinyl-CoA synthetase beta subunit: AOR13_1409.
Step 8: Succinate <=> Fumarate. Quinone + Succinate <=> Hydroquinone + Fumarate (R02164, EC 1.3.5.1). Catalysed by succinate dehydrogenase flavoprotein subunit: AOR13_1405; succinate dehydrogenase iron-sulfur subunit: AOR13_1406; succinate dehydrogenase cytochrome b subunit: AOR13_1403; succinate dehydrogenase membrane anchor subunit: AOR13_1404.
Step 9: Fumarate <=> (S)-Malate. (S)-Malate <=> Fumarate + H2O (R01082, EC 4.2.1.2). Catalysed by fumarate hydratase, class I: AOR13_1490; fumarate hydratase, class II: AOR13_287.
Step 10: (S)-Malate <=> Oxaloacetate. (S)-Malate + NAD+ <=> Oxaloacetate + NADH + H+ (R00342, EC 1.1.1.37). Catalysed by malate dehydrogenase: AOR13_46.

Pentose phosphate pathway (Pentose phosphate cycle) (module M00004, complete in this genome)
Step 1: beta-D-Glucose 6-phosphate <=> D-Glucono-1,5-lactone 6-phosphate. beta-D-Glucose 6-phosphate + NADP+ <=> D-Glucono-1,5-lactone 6-phosphate + NADPH + H+ (R02736, EC 1.1.1.363, 1.1.1.49). Catalysed by glucose-6-phosphate 1-dehydrogenase: AOR13_1158. Alternatively: beta-D-Glucose 6-phosphate + NAD+ <=> D-Glucono-1,5-lactone 6-phosphate + NADH + H+ (R10907, EC 1.1.1.363). Catalysed by glucose-6-phosphate 1-dehydrogenase: AOR13_1158.
Step 2: D-Glucono-1,5-lactone 6-phosphate <=> 6-Phospho-D-gluconate. D-Glucono-1,5-lactone 6-phosphate + H2O <=> 6-Phospho-D-gluconate (R02035, EC 3.1.1.31). Catalysed by 6-phosphogluconolactonase: AOR13_1159.
Step 3: 6-Phospho-D-gluconate <=> D-Ribulose 5-phosphate. 6-Phospho-D-gluconate + NADP+ <=> D-Ribulose 5-phosphate + CO2 + NADPH + H+ (R01528, EC 1.1.1.44). Catalysed by 6-phosphogluconate dehydrogenase: AOR13_1168. Alternatively: 6-Phospho-D-gluconate + NAD+ <=> D-Ribulose 5-phosphate + CO2 + NADH + H+ (R10221, EC 1.1.1.343). Catalysed by 6-phosphogluconate dehydrogenase: AOR13_1168.
Step 4: D-Ribulose 5-phosphate <=> D-Xylulose 5-phosphate (R01529, EC 5.1.3.1). Catalysed by ribulose-phosphate 3-epimerase: AOR13_3109.
Step 5: From the product of step 3: D-Ribulose 5-phosphate <=> D-Ribose 5-phosphate. D-Ribose 5-phosphate <=> D-Ribulose 5-phosphate (R01056, EC 5.3.1.6). Catalysed by ribose 5-phosphate isomerase A: AOR13_463.
Step 6: D-Ribose 5-phosphate + D-Xylulose 5-phosphate <=> Sedoheptulose 7-phosphate + D-Glyceraldehyde 3-phosphate. Sedoheptulose 7-phosphate + D-Glyceraldehyde 3-phosphate <=> D-Ribose 5-phosphate + D-Xylulose 5-phosphate (R01641, EC 2.2.1.1). Catalysed by transketolase: AOR13_2697.
Step 7: Sedoheptulose 7-phosphate + D-Glyceraldehyde 3-phosphate <=> D-Erythrose 4-phosphate + D-Fructose 6-phosphate (R08575, EC 2.2.1.2). Catalysed by transaldolase: AOR13_382.
Step 8: D-Erythrose 4-phosphate + D-Xylulose 5-phosphate <=> D-Fructose 6-phosphate + D-Glyceraldehyde 3-phosphate. D-Fructose 6-phosphate + D-Glyceraldehyde 3-phosphate <=> D-Erythrose 4-phosphate + D-Xylulose 5-phosphate (R01067, EC 2.2.1.1). Catalysed by transketolase: AOR13_2697.
Step 9: D-Fructose 6-phosphate <=> alpha-D-Glucose 6-phosphate. alpha-D-Glucose 6-phosphate <=> D-Fructose 6-phosphate (R13199, EC 5.3.1.9). Catalysed by glucose-6-phosphate isomerase: AOR13_381.
Step 10: alpha-D-Glucose 6-phosphate <=> beta-D-Glucose 6-phosphate (R02739, EC 5.1.3.15, 5.3.1.9). Catalysed by glucose-6-phosphate 1-epimerase: AOR13_1163; glucose-6-phosphate isomerase: AOR13_381.

Valine/isoleucine biosynthesis, pyruvate => valine / 2-oxobutanoate => isoleucine (module M00019, complete in this genome)
Step 1: Pyruvate <=> (S)-2-Acetolactate. (S)-2-Acetolactate + CO2 <=> 2 Pyruvate (R00226, EC 2.2.1.6). Catalysed by acetolactate synthase I/II/III large subunit: AOR13_3050, AOR13_3861; acetolactate synthase I/III small subunit: AOR13_3049.
Step 2: (S)-2-Acetolactate <=> 3-Hydroxy-3-methyl-2-oxobutanoic acid (R05071, EC 1.1.1.86). Catalysed by ketol-acid reductoisomerase: AOR13_3590.
Step 3: 3-Hydroxy-3-methyl-2-oxobutanoic acid => (R)-2,3-Dihydroxy-3-methylbutanoate. (R)-2,3-Dihydroxy-3-methylbutanoate + NADP+ <=> 3-Hydroxy-3-methyl-2-oxobutanoic acid + NADPH + H+ (R04440, EC 1.1.1.86). Catalysed by ketol-acid reductoisomerase: AOR13_3590.
- Alternative to steps 2-3: (S)-2-Acetolactate => (R)-2,3-Dihydroxy-3-methylbutanoate. (R)-2,3-Dihydroxy-3-methylbutanoate + NADP+ <=> (S)-2-Acetolactate + NADPH + H+ (R04439, EC 1.1.1.86). Catalysed by ketol-acid reductoisomerase: AOR13_3590.
Step 4: (R)-2,3-Dihydroxy-3-methylbutanoate <=> 3-Methyl-2-oxobutanoic acid. (R)-2,3-Dihydroxy-3-methylbutanoate <=> 3-Methyl-2-oxobutanoic acid + H2O (R04441, EC 4.2.1.9). Catalysed by dihydroxy-acid dehydratase: AOR13_3595.
Step 5: 3-Methyl-2-oxobutanoic acid <=> L-Valine. L-Valine + 2-Oxoglutarate <=> 3-Methyl-2-oxobutanoic acid + L-Glutamate (R01214, EC 2.6.1.42). Catalysed by branched-chain amino acid aminotransferase: AOR13_3594.
Step 6: New starting compound: 2-Oxobutanoate <=> (S)-2-Aceto-2-hydroxybutanoate. Pyruvate + 2-Oxobutanoate <=> (S)-2-Aceto-2-hydroxybutanoate + CO2 (R08648, EC 2.2.1.6). Catalysed by acetolactate synthase I/II/III large subunit: AOR13_3050, AOR13_3861; acetolactate synthase I/III small subunit: AOR13_3049.
Step 7: (S)-2-Aceto-2-hydroxybutanoate <=> (R)-3-Hydroxy-3-methyl-2-oxopentanoate (R05069, EC 1.1.1.86). Catalysed by ketol-acid reductoisomerase: AOR13_3590.
Step 8: (R)-3-Hydroxy-3-methyl-2-oxopentanoate => (R)-2,3-Dihydroxy-3-methylpentanoate. (R)-2,3-Dihydroxy-3-methylpentanoate + NADP+ <=> (R)-3-Hydroxy-3-methyl-2-oxopentanoate + NADPH + H+ (R05068, EC 1.1.1.86). Catalysed by ketol-acid reductoisomerase: AOR13_3590.
Step 9: (R)-2,3-Dihydroxy-3-methylpentanoate <=> (S)-3-Methyl-2-oxopentanoic acid. (R)-2,3-Dihydroxy-3-methylpentanoate <=> (S)-3-Methyl-2-oxopentanoic acid + H2O (R05070, EC 4.2.1.9). Catalysed by dihydroxy-acid dehydratase: AOR13_3595.
Step 10: (S)-3-Methyl-2-oxopentanoic acid <=> L-Isoleucine. L-Isoleucine + 2-Oxoglutarate <=> (S)-3-Methyl-2-oxopentanoic acid + L-Glutamate (R02199, EC 2.6.1.42). Catalysed by branched-chain amino acid aminotransferase: AOR13_3594.
